One subsystem of AGORA2 Rhodococcus equi NBRC 101255, a genome-scale metabolic model of Rhodococcus equi NBRC 101255, version 2.01: 4 reactions and 2 genes.

1. carbamate hydro-lyase, EC 4.2.1.104
   Cyanate + H2O => Carbamate  (cytosol)
   Genes: g.208134.CDS.4738

2. carbamate hydro-lyase, EC 4.2.1.104
   Carbamate + 2 H+ <=> CO2 + Ammonium  (cytosol)
   Genes: g.208134.CDS.4738

3. nitric oxide dioxygenase, EC 1.14.12.17
   NADH + 2 Nitric oxide + 2 O2 => H+ + NAD+ + 2 Nitrate  (cytosol)
   Genes: g.208134.CDS.1904

4. nitric oxide dioxygenase, EC 1.14.12.17
   NADPH + 2 Nitric oxide + 2 O2 => H+ + NADP+ + 2 Nitrate  (cytosol)
   Genes: g.208134.CDS.1904

Genes: g.208134.CDS.4738, g.208134.CDS.1904

Subsystem: Nitrogen metabolism